Vitamin B6 metabolism in Mesorhizobium ciceri bv. biserrulae (strain HAMBI 2942 / LMG 23838 / WSM1271)
Subsystem of Path2Models BMID000000140976, a genome-scale metabolic model of Mesorhizobium ciceri bv. biserrulae (strain HAMBI 2942 / LMG 23838 / WSM1271). It holds 24 reactions and 24 genes.
The model assigns no subsystems; reactions are grouped by the KEGG pathway of their KEGG reaction, so a group may be only a fragment of its pathway. Arrows are two-way because the pipeline did not curate directions.

1. Pyridoxamine-5'-phosphate:oxygen oxidoreductase (deaminating) (MNXR4532_i), EC 1.4.3.5
   H2O + pyridoxamine 5'-phosphate(1-) + dioxygen <=> NH4(+) + pyridoxal 5'-phosphate + hydrogen peroxide  (intracellular)
   Genes: Mesci_5053 or MetaCyc_GHQ5_985_MONOMER or MetaCyc_GHQ5_1559_MONOMER or MetaCyc_GHQ5_2103_MONOMER or MetaCyc_GHQ5_3965_MONOMER or MetaCyc_GHQ5_5115_MONOMER
   KEGG R00277

2. Pyridoxamine:oxygen oxidoreductase (deaminating) (MNXR14875_i), EC 1.4.3.5
   H2O + dioxygen + pyridoxaminium(1+) <=> NH4(+) + hydrogen peroxide + pyridoxal  (intracellular)
   Genes: Mesci_5053
   KEGG R01710

3. 2-(Acetamidomethylene)succinate amidohydrolase (deaminating, decarboxylating) (MNXR6534_i), EC 3.5.1.29
   H(+) + 2-(acetamidomethylidene)succinate(2-) + 2 H2O <=> CO(2) + NH4(+) + 4-oxobutanoate + acetate  (intracellular)
   KEGG R01649

4. R07406 (MNXR60406_i), EC 1.1.1.262
   2 H(+) + (2S)-2-amino-3-oxo-4-(phosphonatooxy)butanoate <=> 3-ammonio-2-oxopropyl phosphate(1-) + CO(2)  (intracellular)
   KEGG R07406

5. pyridoxine 5'-phosphate synthase (MNXR8716_i), EC 2.6.99.2
   H(+) + 2 H2O + pyridoxine 5'-phosphate(2-) + phosphate <=> 3-ammonio-2-oxopropyl phosphate(1-) + 1-deoxy-D-xylulose 5-phosphate(2-)  (intracellular)
   Genes: Mesci_3251 or MetaCyc_GHQ5_3287_MONOMER
   KEGG R05838

6. 3-Hydroxy-2-methylpyridine-4,5-dicarboxylate 4-carboxy-lyase (MNXR7050_i), EC 4.1.1.51
   H(+) + 5-hydroxy-6-methylpyridine-3,4-dicarboxylate <=> CO(2) + 5-hydroxy-6-methylpyridine-3-carboxylate  (intracellular)
   KEGG R03461

7. 3-hydroxy-2-methylpyridine-5-carboxylate,NADPH:oxygen oxidoreductase (decyclizing) (MNXR7515_i), EC 1.14.12.4
   5-hydroxy-6-methylpyridine-3-carboxylate + dioxygen + NADPH <=> 2-(acetamidomethylidene)succinate(2-) + NADP(+)  (intracellular)
   KEGG R03386

8. Pyridoxine:NADP+ 4-oxidoreductase (MNXR6914_i), EC 1.1.1.65
   H(+) + pyridoxal + NADPH <=> pyridoxine + NADP(+)  (intracellular)
   Genes: Mesci_5053
   KEGG R01708

9. ATP:pyridoxine 5'-phosphotransferase (MNXR4539_i), EC 2.7.1.-, 2.7.1.35
   H(+) + pyridoxine 5'-phosphate(2-) + ADP <=> ATP + pyridoxine  (intracellular)
   Genes: Mesci_1131
   KEGG R01909

10. Pyridoxine:oxygen oxidoreductase (deaminating) (MNXR4540_i), EC 1.1.3.12, 1.4.3.5
   dioxygen + pyridoxine <=> hydrogen peroxide + pyridoxal  (intracellular)
   Genes: Mesci_5053 or MetaCyc_GHQ5_2041_MONOMER
   KEGG R01711

11. ATP:pyridoxal 5'-phosphotransferase (MNXR4538_i), EC 2.7.1.35
   H(+) + pyridoxal 5'-phosphate + ADP <=> ATP + pyridoxal  (intracellular)
   Genes: Mesci_1131 or MetaCyc_GHQ5_1139_MONOMER
   KEGG R00174

12. pyridoxal-5'-phosphate phosphohydrolase (MNXR4543_i), EC 3.1.3.74
   pyridoxal + phosphate <=> pyridoxal 5'-phosphate + H2O  (intracellular)
   Genes: Mesci_1131
   KEGG R00173

13. Pyridoxine 5-phosphate:oxygen oxidoreductase (MNXR4138_i), EC 1.4.3.5
   dioxygen + pyridoxine 5'-phosphate(2-) <=> pyridoxal 5'-phosphate + hydrogen peroxide  (intracellular)
   Genes: Mesci_5053 or MetaCyc_GHQ5_5115_MONOMER
   KEGG R00278

14. Pyridoxal:NAD+ 4-oxidoreductase (MNXR6819_i), EC 1.1.1.107
   H(+) + NADH(2-) + 4-pyridoxolactone <=> pyridoxal + NAD(+)  (intracellular)
   Genes: MetaCyc_GHQ5_4810_MONOMER or MetaCyc_GHQ5_5921_MONOMER or MetaCyc_GHQ5_1710_MONOMER or MetaCyc_GHQ5_4471_MONOMER
   KEGG R01707

15. NAD-dependent threonine 4-phosphate dehydrogenase (MNXR56517_i), EC 1.1.1.262
   2 H(+) + NADH(2-) + (2S)-2-amino-3-oxo-4-(phosphonatooxy)butanoate <=> 4-(phosphonooxy)-L-threonine + NAD(+)  (intracellular)
   Genes: Mesci_4744 or MetaCyc_GHQ5_4803_MONOMER
   KEGG R05681

16. 4-phospho-D-erythronate:NAD+ 2-oxidoreductase (MNXR4160_i), EC 1.1.1.290
   H(+) + NADH(2-) + (R)-3-hydroxy-2-oxo-4-(phosphonatoooxy)butanoate <=> 4-O-phosphonato-D-erythronate(3-) + NAD(+)  (intracellular)
   Genes: MetaCyc_GHQ5_1314_MONOMER
   KEGG R04210

17. D-erythrose 4-phosphate:NAD+ oxidoreductase (MNXR1822_i), EC 1.2.1.72
   H2O + D-erythrose 4-phosphate(2-) + NAD(+) <=> 2 H(+) + NADH(2-) + 4-O-phosphonato-D-erythronate(3-)  (intracellular)
   Genes: MetaCyc_GHQ5_1406_MONOMER
   KEGG R01825

18. O-Phospho-4-hydroxy-L-threonine phospho-lyase (adding water) (MNXR239_i), EC 4.2.3.1
   H2O + 4-(phosphonooxy)-L-threonine <=> 4-hydroxy-L-threonine + phosphate  (intracellular)
   Genes: Mesci_5007
   KEGG R05086

19. O-Phospho-4-hydroxy-L-threonine:2-oxoglutarate aminotransferase (MNXR32039_i), EC 2.6.1.52
   2-oxoglutarate + 4-(phosphonooxy)-L-threonine <=> (R)-3-hydroxy-2-oxo-4-(phosphonatoooxy)butanoate + L-glutamate  (intracellular)
   Genes: Mesci_1303 or MetaCyc_GHQ5_1313_MONOMER
   KEGG R05085

20. Pyridoxamine:pyruvate aminotransferase (MNXR8229_i), EC 2.6.1.30
   pyruvate + pyridoxaminium(1+) <=> pyridoxal + L-alanine zwitterion  (intracellular)
   Genes: MetaCyc_GHQ5_2058_MONOMER
   KEGG R01712

21. pyridoxine-5'-phosphate phosphohydrolase (MNXR4141_i), EC 3.1.3.74
   H2O + pyridoxine 5'-phosphate(2-) <=> pyridoxine + phosphate  (intracellular)
   Genes: Mesci_1131
   KEGG R01911

22. ATP:pyridoxal 5'-phosphotransferase (MNXR4534_i), EC 2.7.1.35
   H(+) + pyridoxamine 5'-phosphate(1-) + ADP <=> ATP + pyridoxaminium(1+)  (intracellular)
   Genes: Mesci_1131 or MetaCyc_GHQ5_1139_MONOMER
   KEGG R02493

23. pyridoxamine-5'-phosphate phosphohydrolase (MNXR3064_i), EC 3.1.3.74
   H2O + pyridoxamine 5'-phosphate(1-) <=> pyridoxaminium(1+) + phosphate  (intracellular)
   Genes: Mesci_1131
   KEGG R02494

24. 4-Pyridoxolactone lactonohydrolase (MNXR6263_i), EC 3.1.1.27
   H(+) + 4-pyridoxate <=> 4-pyridoxolactone + H2O  (intracellular)
   Genes: MetaCyc_GHQ5_2057_MONOMER
   KEGG R02992